pyridoxal 5'-phosphate salvage II (plants) in an organism or community that the file does not name
Subsystem of filtered-Reactions.tbl (DriesClose/Validation-PaRMMoSaHN), a genome-scale metabolic model of an organism or community that the file does not name. It holds 3 reactions and 1 gene.

- ATP + Pyridoxal -> H+ + ADP + Pyridoxal phosphate in the cytosol. ATP:pyridoxal 5'-phosphotransferase (EC 2.7.1.35), encoded by EABAIN_02400.
- ATP + Pyridoxol -> H+ + ADP + Pyridoxine phosphate in the cytosol. ATP:pyridoxine 5'-phosphotransferase (EC 2.7.1.35), encoded by EABAIN_02400.
- ATP + PM -> H+ + ADP + Pyridoxamine phosphate in the cytosol. ATP:pyridoxal 5'-phosphotransferase (EC 2.7.1.35), encoded by EABAIN_02400.